Psychrobacter_sp_S18_bc14_testmultiplegenomes (TheMEMOLab/SalmonMicrobialGenomeAtlas_SMGA): Reactions with no subsystem
Organism: an organism or community that the file does not name
17 reactions and 71 genes.

1. ATP synthase (four protons for one ATP), EC 3.6.3.14
   ADP [cytosol] + 4 H+ [extracellular space] + phosphate [cytosol] <-> ATP [cytosol] + H2O [cytosol] + 3 H+ [cytosol]
   Genes: Psychrobacter_sp._S18_bc14__testmultiplegenomes.RAST.CDS.2106 or Psychrobacter_sp._S18_bc14__testmultiplegenomes.RAST.CDS.2107 or ((Psychrobacter_sp._S18_bc14__testmultiplegenomes.RAST.CDS.2104 or Psychrobacter_sp._S18_bc14__testmultiplegenomes.RAST.CDS.2105) and (Psychrobacter_sp._S18_bc14__testmultiplegenomes.RAST.CDS.2100 or Psychrobacter_sp._S18_bc14__testmultiplegenomes.RAST.CDS.2101) and Psychrobacter_sp._S18_bc14__testmultiplegenomes.RAST.CDS.2103 and Psychrobacter_sp._S18_bc14__testmultiplegenomes.RAST.CDS.2099 and Psychrobacter_sp._S18_bc14__testmultiplegenomes.RAST.CDS.2110 and Psychrobacter_sp._S18_bc14__testmultiplegenomes.RAST.CDS.2102) or Psychrobacter_sp._S18_bc14__testmultiplegenomes.RAST.CDS.2108

2. cytochrome oxidase bd (ubiquinol-8: 2 protons)
   2 H+ [cytosol] + 0.5 O2 [cytosol] + Ubiquinol-8 [cytosol] -> H2O [cytosol] + 2 H+ [extracellular space] + Ubiquinone-8 [cytosol]
   Genes: (Psychrobacter_sp._S18_bc14__testmultiplegenomes.RAST.CDS.3213 or Psychrobacter_sp._S18_bc14__testmultiplegenomes.RAST.CDS.3212 or Psychrobacter_sp._S18_bc14__testmultiplegenomes.RAST.CDS.3214) or (Psychrobacter_sp._S18_bc14__testmultiplegenomes.RAST.CDS.1091 and Psychrobacter_sp._S18_bc14__testmultiplegenomes.RAST.CDS.1092) or (Psychrobacter_sp._S18_bc14__testmultiplegenomes.RAST.CDS.3210 or Psychrobacter_sp._S18_bc14__testmultiplegenomes.RAST.CDS.3211) or (Psychrobacter_sp._S18_bc14__testmultiplegenomes.RAST.CDS.3216 or Psychrobacter_sp._S18_bc14__testmultiplegenomes.RAST.CDS.3215) or (Psychrobacter_sp._S18_bc14__testmultiplegenomes.RAST.CDS.1307 and (Psychrobacter_sp._S18_bc14__testmultiplegenomes.RAST.CDS.1305 or Psychrobacter_sp._S18_bc14__testmultiplegenomes.RAST.CDS.1304 or Psychrobacter_sp._S18_bc14__testmultiplegenomes.RAST.CDS.1306)) or Psychrobacter_sp._S18_bc14__testmultiplegenomes.RAST.CDS.3217 or Psychrobacter_sp._S18_bc14__testmultiplegenomes.RAST.CDS.2499

3. Fe2 NAD oxidoreductase
   2 Fe2+ + H+ + NAD+ <-> 2 Fe3+ + NADH  (cytosol)

4. bio1
   0.00280616 10-Formyltetrahydrofolate + 0.00280616 2-Demethylmenaquinone 8 + 0.00280616 5-Methyltetrahydrofolate + 0.00280616 acyl carrier protein + 0.0250106 Peptidoglycan polymer (n subunits) + 0.00280616 Adenosylcobalamin + 0.427934 L-alanine + 0.00280616 S-Adenosyl-L-methionine + 0.246697 L-arginine + 0.200831 L-asparagine + 0.200831 L-aspartate + 40.1102 ATP + 0.00280616 Biotin + 0.00280616 calcium(2+) + 0.00280616 Chloride + 0.0311453 cardiolipin (tetraoctadecanoyl, n-C18:0) + 0.00280616 CoA + 0.00280616 Co2+ + 0.0250106 core oligosaccharide lipid A + 0.0841036 CTP + 0.00280616 Cu2+ + 0.0761465 L-cysteine + 0.0184252 dATP + 0.0136186 dCTP + 0.0136186 dGTP + DNA replication + 0.0184252 dTTP + 0.00280616 FAD + 0.00280616 Fe2+ + 0.00280616 Fe3+ + 0.00280616 FMN + 0.219088 L-glutamine + 0.219088 L-glutamate + 0.50987 Glycine + 0.00280616 Reduced glutathione + 0.135407 GTP + 35.5403 H2O + 0.0792636 L-histidine + 0.241799 L-isoleucine + 0.00280616 potassium + 0.375389 L-leucine + 0.285438 L-lysine + 0.127801 L-methionine + 0.00280616 magnesium + 0.00280616 Mn2+ + 0.00280616 Menaquinone 8 + 0.00280616 NAD+ + 0.00280616 NADP+ + 0.0311453 phosphatidylethanolamine (dioctadecanoyl, n-C18:0) + 0.0311453 Phosphatidylglycerol (dioctadecanoyl, n-C18:0) + 0.154519 L-phenylalanine + 0.00280616 Protoheme + 0.184355 L-proline + Protein biosynthesis + 0.00280616 Putrescine + 0.00280616 Pyridoxal 5-phosphate + 0.00280616 Ubiquinone-8 + 0.00280616 Riboflavin + RNA transcription + 0.179456 L-serine + 0.00280616 Siroheme + 0.00280616 sulfate + 0.00280616 Spermidine + 0.00280616 5,6,7,8-Tetrahydrofolate + 0.00280616 Thiamine diphosphate + 0.211073 L-threonine + 0.0472019 L-tryptophan + 0.120677 L-tyrosine + 0.00280616 UDP-N-acetyl-alpha-D-glucosamine(2-) + 0.0250106 Undecaprenyl diphosphate + 0.0908319 UTP + 0.352233 L-valine + 0.00280616 Zinc -> 0.0250106 Peptidoglycan polymer (n-1 subunits) + 40 ADP + 0.00280616 apoprotein + Produced biomass + 0.00280616 Cobinamide + 0.00280616 5,6-Dimethylbenzimidazole + 40 H+ + 39.9972 phosphate + 0.484606 Diphosphate  (cytosol)

5. ferredoxin oxidoreductase
   Reduced ferredoxin + NADP+ <-> Oxidized ferredoxin + H+ + NADPH  (cytosol)
   Genes: Psychrobacter_sp._S18_bc14__testmultiplegenomes.RAST.CDS.3265 or Psychrobacter_sp._S18_bc14__testmultiplegenomes.RAST.CDS.1056

6. hydrogenase (ubiquinone-8: 2 protons)
   Hydrogen [cytosol] + 2 H+ [cytosol] + Ubiquinone-8 [cytosol] -> 2 H+ [extracellular space] + Ubiquinol-8 [cytosol]
   Genes: Psychrobacter_sp._S18_bc14__testmultiplegenomes.RAST.CDS.1306 or Psychrobacter_sp._S18_bc14__testmultiplegenomes.RAST.CDS.1304 or Psychrobacter_sp._S18_bc14__testmultiplegenomes.RAST.CDS.1305

7. NADH dehydrogenase (ubiquinone-8 )
   H+ + NADH + Ubiquinone-8 -> NAD+ + Ubiquinol-8  (cytosol)
   Genes: (Psychrobacter_sp._S18_bc14__testmultiplegenomes.RAST.CDS.603 or Psychrobacter_sp._S18_bc14__testmultiplegenomes.RAST.CDS.602) or Psychrobacter_sp._S18_bc14__testmultiplegenomes.RAST.CDS.2463 or (Psychrobacter_sp._S18_bc14__testmultiplegenomes.RAST.CDS.2352 or Psychrobacter_sp._S18_bc14__testmultiplegenomes.RAST.CDS.2353) or (Psychrobacter_sp._S18_bc14__testmultiplegenomes.RAST.CDS.351 or Psychrobacter_sp._S18_bc14__testmultiplegenomes.RAST.CDS.794)

8. NADH dehydrogenase (ubiquinone-8 & 3.5 protons), EC 1.6.5.3
   4.5 H+ [cytosol] + NADH [cytosol] + Ubiquinone-8 [cytosol] -> 3.5 H+ [extracellular space] + NAD+ [cytosol] + Ubiquinol-8 [cytosol]
   Genes: Psychrobacter_sp._S18_bc14__testmultiplegenomes.RAST.CDS.3247 and (Psychrobacter_sp._S18_bc14__testmultiplegenomes.RAST.CDS.3262 or Psychrobacter_sp._S18_bc14__testmultiplegenomes.RAST.CDS.3261) and Psychrobacter_sp._S18_bc14__testmultiplegenomes.RAST.CDS.3248 and Psychrobacter_sp._S18_bc14__testmultiplegenomes.RAST.CDS.3254 and Psychrobacter_sp._S18_bc14__testmultiplegenomes.RAST.CDS.3263 and (Psychrobacter_sp._S18_bc14__testmultiplegenomes.RAST.CDS.3252 or Psychrobacter_sp._S18_bc14__testmultiplegenomes.RAST.CDS.3253) and Psychrobacter_sp._S18_bc14__testmultiplegenomes.RAST.CDS.3260 and Psychrobacter_sp._S18_bc14__testmultiplegenomes.RAST.CDS.3249 and Psychrobacter_sp._S18_bc14__testmultiplegenomes.RAST.CDS.3255 and Psychrobacter_sp._S18_bc14__testmultiplegenomes.RAST.CDS.3249 and (Psychrobacter_sp._S18_bc14__testmultiplegenomes.RAST.CDS.3250 or Psychrobacter_sp._S18_bc14__testmultiplegenomes.RAST.CDS.3251) and (Psychrobacter_sp._S18_bc14__testmultiplegenomes.RAST.CDS.3256 or Psychrobacter_sp._S18_bc14__testmultiplegenomes.RAST.CDS.3257) and Psychrobacter_sp._S18_bc14__testmultiplegenomes.RAST.CDS.3264 and (Psychrobacter_sp._S18_bc14__testmultiplegenomes.RAST.CDS.3259 or Psychrobacter_sp._S18_bc14__testmultiplegenomes.RAST.CDS.3258)

9. NADH dehydrogenase (demethylmenaquinone-8 & 0 protons)
   2-Demethylmenaquinone 8 + H+ + NADH -> 2-Demethylmenaquinol 8 + NAD+  (cytosol)
   Genes: Psychrobacter_sp._S18_bc14__testmultiplegenomes.RAST.CDS.603 or Psychrobacter_sp._S18_bc14__testmultiplegenomes.RAST.CDS.602

10. Nitrate reductase (Ubiquinol-8)
   2 H+ [cytosol] + Nitrate [cytosol] + Ubiquinol-8 [cytosol] -> H2O [cytosol] + 2 H+ [extracellular space] + Nitrite [cytosol] + Ubiquinone-8 [cytosol]
   Genes: (Psychrobacter_sp._S18_bc14__testmultiplegenomes.RAST.CDS.3429 and (Psychrobacter_sp._S18_bc14__testmultiplegenomes.RAST.CDS.3436 or Psychrobacter_sp._S18_bc14__testmultiplegenomes.RAST.CDS.3435 or Psychrobacter_sp._S18_bc14__testmultiplegenomes.RAST.CDS.3434) and Psychrobacter_sp._S18_bc14__testmultiplegenomes.RAST.CDS.3430 and (Psychrobacter_sp._S18_bc14__testmultiplegenomes.RAST.CDS.3433 or Psychrobacter_sp._S18_bc14__testmultiplegenomes.RAST.CDS.3432 or Psychrobacter_sp._S18_bc14__testmultiplegenomes.RAST.CDS.3431)) or (Psychrobacter_sp._S18_bc14__testmultiplegenomes.RAST.CDS.665 or Psychrobacter_sp._S18_bc14__testmultiplegenomes.RAST.CDS.3310 or Psychrobacter_sp._S18_bc14__testmultiplegenomes.RAST.CDS.666)

11. nitrite Reductase (NADH), EC 1.7.1.15, 1.7.1.4
   5 H+ + 3 NADH + Nitrite -> 2 H2O + 3 NAD+ + Ammonium  (cytosol)
   Genes: (Psychrobacter_sp._S18_bc14__testmultiplegenomes.RAST.CDS.673 or Psychrobacter_sp._S18_bc14__testmultiplegenomes.RAST.CDS.671 or Psychrobacter_sp._S18_bc14__testmultiplegenomes.RAST.CDS.667 or Psychrobacter_sp._S18_bc14__testmultiplegenomes.RAST.CDS.674 or Psychrobacter_sp._S18_bc14__testmultiplegenomes.RAST.CDS.672) and Psychrobacter_sp._S18_bc14__testmultiplegenomes.RAST.CDS.675 and (Psychrobacter_sp._S18_bc14__testmultiplegenomes.RAST.CDS.666 or Psychrobacter_sp._S18_bc14__testmultiplegenomes.RAST.CDS.665 or Psychrobacter_sp._S18_bc14__testmultiplegenomes.RAST.CDS.3310)

12. Nitrite reductase (NADP), EC 1.7.1.4
   5 H+ + 3 NADPH + Nitrite -> 2 H2O + 3 NADP+ + Ammonium  (cytosol)
   Genes: Psychrobacter_sp._S18_bc14__testmultiplegenomes.RAST.CDS.675 or (Psychrobacter_sp._S18_bc14__testmultiplegenomes.RAST.CDS.667 or Psychrobacter_sp._S18_bc14__testmultiplegenomes.RAST.CDS.671 or Psychrobacter_sp._S18_bc14__testmultiplegenomes.RAST.CDS.672 or Psychrobacter_sp._S18_bc14__testmultiplegenomes.RAST.CDS.674 or Psychrobacter_sp._S18_bc14__testmultiplegenomes.RAST.CDS.673)

13. polyphosphate kinase
   ATP + Diphosphate -> ADP + triphosphate(5-)  (cytosol)
   Genes: Psychrobacter_sp._S18_bc14__testmultiplegenomes.RAST.CDS.1489

14. polyphosphate kinase
   ATP + phosphate <-> ADP + Diphosphate  (cytosol)
   Genes: Psychrobacter_sp._S18_bc14__testmultiplegenomes.RAST.CDS.1489

15. cytochrome oxidase bd (menaquinol-8: 2 protons)
   2 H+ [cytosol] + Menaquinol 8 [cytosol] + 0.5 O2 [cytosol] -> H2O [cytosol] + 2 H+ [extracellular space] + Menaquinone 8 [cytosol]
   Genes: Psychrobacter_sp._S18_bc14__testmultiplegenomes.RAST.CDS.1307 or Psychrobacter_sp._S18_bc14__testmultiplegenomes.RAST.CDS.2499 or Psychrobacter_sp._S18_bc14__testmultiplegenomes.RAST.CDS.3217 or (Psychrobacter_sp._S18_bc14__testmultiplegenomes.RAST.CDS.3213 or Psychrobacter_sp._S18_bc14__testmultiplegenomes.RAST.CDS.3212 or Psychrobacter_sp._S18_bc14__testmultiplegenomes.RAST.CDS.3214) or (Psychrobacter_sp._S18_bc14__testmultiplegenomes.RAST.CDS.1306 or Psychrobacter_sp._S18_bc14__testmultiplegenomes.RAST.CDS.1305 or Psychrobacter_sp._S18_bc14__testmultiplegenomes.RAST.CDS.1304) or Psychrobacter_sp._S18_bc14__testmultiplegenomes.RAST.CDS.1092 or (Psychrobacter_sp._S18_bc14__testmultiplegenomes.RAST.CDS.3210 or Psychrobacter_sp._S18_bc14__testmultiplegenomes.RAST.CDS.3211) or (Psychrobacter_sp._S18_bc14__testmultiplegenomes.RAST.CDS.3215 or Psychrobacter_sp._S18_bc14__testmultiplegenomes.RAST.CDS.3216) or Psychrobacter_sp._S18_bc14__testmultiplegenomes.RAST.CDS.1091

16. NADH dehydrogenase (menaquinone-8 & 0 protons)
   H+ + Menaquinone 8 + NADH -> Menaquinol 8 + NAD+  (cytosol)
   Genes: Psychrobacter_sp._S18_bc14__testmultiplegenomes.RAST.CDS.602 or Psychrobacter_sp._S18_bc14__testmultiplegenomes.RAST.CDS.603

17. Nitrate reductase (Menaquinol-8)
   2 H+ [cytosol] + Menaquinol 8 [cytosol] + Nitrate [cytosol] -> H2O [cytosol] + 2 H+ [extracellular space] + Menaquinone 8 [cytosol] + Nitrite [cytosol]
   Genes: ((Psychrobacter_sp._S18_bc14__testmultiplegenomes.RAST.CDS.3431 or Psychrobacter_sp._S18_bc14__testmultiplegenomes.RAST.CDS.3432 or Psychrobacter_sp._S18_bc14__testmultiplegenomes.RAST.CDS.3433) and Psychrobacter_sp._S18_bc14__testmultiplegenomes.RAST.CDS.3430 and Psychrobacter_sp._S18_bc14__testmultiplegenomes.RAST.CDS.3429 and (Psychrobacter_sp._S18_bc14__testmultiplegenomes.RAST.CDS.3436 or Psychrobacter_sp._S18_bc14__testmultiplegenomes.RAST.CDS.3435 or Psychrobacter_sp._S18_bc14__testmultiplegenomes.RAST.CDS.3434)) or (Psychrobacter_sp._S18_bc14__testmultiplegenomes.RAST.CDS.666 or Psychrobacter_sp._S18_bc14__testmultiplegenomes.RAST.CDS.665 or Psychrobacter_sp._S18_bc14__testmultiplegenomes.RAST.CDS.3310) or (Psychrobacter_sp._S18_bc14__testmultiplegenomes.RAST.CDS.672 or Psychrobacter_sp._S18_bc14__testmultiplegenomes.RAST.CDS.674 or Psychrobacter_sp._S18_bc14__testmultiplegenomes.RAST.CDS.667 or Psychrobacter_sp._S18_bc14__testmultiplegenomes.RAST.CDS.671 or Psychrobacter_sp._S18_bc14__testmultiplegenomes.RAST.CDS.673)